Phospholipid Biosynthesis CL(14:0/16:0/14:0/14:0) (SMP0602852)

Organism: Escherichia coli 536
Category: Metabolite Pathway / Metabolic

Description
Phospholipids are membrane components in E. coli. The major phospholipids of E. coli are phosphatidylethanolamine, phosphatidylglycerol, and cardiolipin. All phospholipids contain sn-glycerol-3-phosphate esterified with fatty acids at the sn-1 and sn-2 positions. The reaction starts from a glycerone phosphate (dihydroxyacetone phosphate) produced in glycolysis. The glycerone phosphate is transformed into an sn-glycerol 3-phosphate (glycerol 3 phosphate) by NADPH-driven glycerol-3-phosphate dehydrogenase. sn-Glycerol 3-phosphate is transformed to a 1-acyl-sn-glycerol 3-phosphate (lysophosphatidic acid). This can be achieved by an sn-glycerol-3-phosphate acyltransferase that interacts either with a long-chain acyl-CoA or with an acyl-[acp]. The 1-acyl-sn-glycerol 3-phosphate is transformed into a 1,2-diacyl-sn-glycerol 3-phosphate (phosphatidic acid) through a 1-acylglycerol-3-phosphate O-acyltransferase. This compound is then converted into a CPD-diacylglycerol through a CTP phosphatidate cytididyltransferase. CPD-diacylglycerol can be transformed either into an L-1-phosphatidylserine or an L-1-phosphatidylglycerol-phosphate through a phosphatidylserine synthase or a phosphatidylglycerophosphate synthase, respectively. The L-1-phosphatidylserine transforms into L-1-phosphatidylethanolamine through a phosphatidylserine decarboxylase. On the other hand, L-1-phosphatidylglycerol-phosphate gets transformed into an L-1-phosphatidyl-glycerol through a phosphatidylglycerophosphatase. These 2 products combine to produce a cardiolipin and an ethanolamine. The L-1 phosphatidyl-glycerol can also interact with cardiolipin synthase resulting in a glycerol and a cardiolipin.

References
PMID 8041620, PMID 9278503, PMID 16738553, PMID 10074094, PMID 6251087, PMID 6997313, PMID 1557036, PMID 2995358, PMID 2002065, PMID 9205837, PMID 3042771, PMID 7610040, PMID 3003065, PMID 8195097, PMID 9097040, PMID 2846511, PMID 8940025